Cardiolipin Biosynthesis CL(i-16:0/i-16:0/i-17:0/25:0) (PW467554)

Organism: Homo sapiens
Category: Metabolic

Description
Cardiolipin (CL) is an important component of the inner mitochondrial membrane where it constitutes about 20% of the total lipid composition. It is essential for the optimal function of numerous enzymes that are involved in mitochondrial energy metabolism (Wikipedia). Cardiolipin biosynthesis occurs mainly in the mitochondria, but there also exists an alternative synthesis route for CDP-diacylglycerol that takes place in the endoplasmic reticulum. This second route may supplement this pathway. All membrane-localized enzymes are coloured dark green in the image. First, dihydroxyacetone phosphate (or glycerone phosphate) from glycolysis is used by the cytosolic enzyme glycerol-3-phosphate dehydrogenase [NAD(+)] to synthesize sn-glycerol 3-phosphate. Second, the mitochondrial outer membrane enzyme glycerol-3-phosphate acyltransferase esterifies an acyl-group to the sn-1 position of sn-glycerol 3-phosphate to form 1-acyl-sn-glycerol 3-phosphate (lysophosphatidic acid or LPA). Third, the enzyme 1-acyl-sn-glycerol-3-phosphate acyltransferase converts LPA into phosphatidic acid (PA or 1,2-diacyl-sn-glycerol 3-phosphate) by esterifying an acyl-group to the sn-2 position of the glycerol backbone. PA is then transferred to the inner mitochondrial membrane to continue cardiolipin synthesis. Fourth, magnesium-dependent phosphatidate cytidylyltransferase catalyzes the conversion of PA into CDP-diacylglycerol. Fifth, CDP-diacylglycerol--glycerol-3-phosphate 3-phosphatidyltransferase synthesizes phosphatidylglycerophosphate (PGP). Sixth, phosphatidylglycerophosphatase and protein-tyrosine phosphatase dephosphorylates PGP to form phosphatidylglycerol (PG). Last, cardiolipin synthase catalyzes the synthesis of cardiolipin by transferring a phosphatidyl group from a second CDP-diacylglycerol to PG. It requires a divalent metal cation cofactor.

Reactions among these elements
1. Dihydroxyacetone phosphate + NADH => Glycerol 3-phosphate + NAD; enzyme: Glycerol-3-phosphate dehydrogenase [NAD(+)], cytoplasmic (GPD1)

Proteins
Glycerol-3-phosphate dehydrogenase [NAD(+)], cytoplasmic (GPD1, P21695); 1-Acyl-sn-glycerol-3-phosphate acyltransferase epsilon (AGPAT5, Q9NUQ2); Phosphatidate cytidylyltransferase 2 (CDS2, O95674); CDP-diacylglycerol--glycerol-3-phosphate 3-phosphatidyltransferase, mitochondrial (PGS1, Q32NB8); Phosphatidylglycerophosphatase and protein-tyrosine phosphatase 1 (PTPMT1, Q8WUK0); Cardiolipin synthase (CRLS1, Q9UJA2); Glycerol-3-phosphate acyltransferase

Genes in the diagram
GPAM

Metabolites
CDP-DG(i-16:0/i-16:0); Coenzyme A; Cytidine monophosphate; Cytidine triphosphate; Dihydroxyacetone phosphate; Glycerol 3-phosphate; Hydrogen Ion; Isohexadecanoyl-CoA; NAD; NADH; PG(16:0/16:0); Phosphate; Pyrophosphate; Water

References
PMID 16678169, PMID 21173190, PMID 22409430, PMID 16460752